Cardiolipin Biosynthesis CL(i-12:0/i-22:0/i-21:0/i-12:0) (SMP0054568, PW055476)

Organism: Homo sapiens
Category: Disease

Description:
Cardiolipin (CL) is an important component of the inner mitochondrial membrane where it constitutes about 20% of the total lipid composition. It is essential for the optimal function of numerous enzymes that are involved in mitochondrial energy metabolism. (Wikipedia) Cardiolipin biosynthesis occurs mainly in the mitochondria, but there also exists an alternative synthesis route for CDP-diacylglycerol that takes place in the endoplasmic reticulum. This second route may supplement this pathway. All membrane-localized enzymes are coloured dark green in the image. First, dihydroxyacetone phosphate (or glycerone phosphate) from glycolysis is used by the cytosolic enzyme glycerol-3-phosphate dehydrogenase [NAD(+)] to synthesize sn-glycerol 3-phosphate. Second, the mitochondrial outer membrane enzyme glycerol-3-phosphate acyltransferase esterifies an acyl-group to the sn-1 position of sn-glycerol 3-phosphate to form 1-acyl-sn-glycerol 3-phosphate (lysophosphatidic acid or LPA). Third, the enzyme 1-acyl-sn-glycerol-3-phosphate acyltransferase converts LPA into phosphatidic acid (PA or 1,2-diacyl-sn-glycerol 3-phosphate) by esterifying an acyl-group to the sn-2 position of the glycerol backbone. PA is then transferred to the inner mitochondrial membrane to continue cardiolipin synthesis. Fourth, magnesium-dependent phosphatidate cytidylyltransferase catalyzes the conversion of PA into CDP-diacylglycerol. Fifth, CDP-diacylglycerol--glycerol-3-phosphate 3-phosphatidyltransferase synthesizes phosphatidylglycerophosphate (PGP). Sixth, phosphatidylglycerophosphatase and protein-tyrosine phosphatase dephosphorylates PGP to form phosphatidylglycerol (PG). Last, cardiolipin synthase catalyzes the synthesis of cardiolipin by transferring a phosphatidyl group from a second CDP-diacylglycerol to PG. It requires a divalent metal cation cofactor. Newly synthesized cardiolipins undergo remodeling, a process carried out by the enzyme tafazzin. A mutated tafazzin gene disrupts this post-synthetic remodeling and causes Barth syndrome (BTHS), an X-linked human disease (PMID: 16973164). BTHS patients seem to lack acyl specificity and consequently, many potential cardiolipin species can exist (PMID: 16226238).

Reactions:
1. NADH + Dihydroxyacetone phosphate + Hydrogen Ion => NAD + Glycerol 3-phosphate; catalyst: Glycerol-3-phosphate dehydrogenase [NAD(+)], cytoplasmic (GPD1)
2. Isododecanoyl-CoA + Glycerol 3-phosphate => Coenzyme A + LPA(i-12:0/0:0); catalyst: Glycerol-3-phosphate acyltransferase 1, mitochondrial (GPAM)
3. LPA(i-12:0/0:0) + Isodocosanoyl-CoA => Coenzyme A + PA(i-12:0/i-22:0); catalyst: 1-acyl-sn-glycerol-3-phosphate acyltransferase epsilon (AGPAT5)
4. PA(i-12:0/i-22:0) + Cytidine triphosphate => CDP-DG(i-12:0/i-22:0) + Pyrophosphate; catalyst: Phosphatidate cytidylyltransferase 2 (CDS2); EC 2.7.7.41
5. CDP-DG(i-12:0/i-22:0) + Glycerol 3-phosphate => Cytidine monophosphate + PGP(i-12:0/i-22:0); catalyst: CDP-diacylglycerol--glycerol-3-phosphate 3-phosphatidyltransferase, mitochondrial (PGS1); EC 2.7.8.5
6. Water + PGP(i-12:0/i-22:0) => PG(i-12:0/i-22:0) + Phosphate; catalyst: Phosphatidylglycerophosphatase and protein-tyrosine phosphatase 1 (PTPMT1)
7. PG(i-12:0/i-22:0) + CDP-DG(i-21:0/i-12:0) => Cytidine monophosphate + CL(i-12:0/i-22:0/i-21:0/i-12:0); catalyst: Cardiolipin synthase (CRLS1)

Linked pathways:
Glycolysis via Dihydroxyacetone phosphate

Proteins:
Phosphatidate cytidylyltransferase 2 (CDS2, O95674); Cardiolipin synthase (CRLS1, Q9UJA2); CDP-diacylglycerol--glycerol-3-phosphate 3-phosphatidyltransferase, mitochondrial (PGS1, Q32NB8); Glycerol-3-phosphate acyltransferase 1, mitochondrial (GPAM, Q9HCL2); Glycerol-3-phosphate dehydrogenase [NAD(+)], cytoplasmic (GPD1, P21695); Phosphatidylglycerophosphatase and protein-tyrosine phosphatase 1 (PTPMT1, Q8WUK0); 1-acyl-sn-glycerol-3-phosphate acyltransferase epsilon (AGPAT5, Q9NUQ2)

Metabolites:
CDP-DG(i-12:0/i-22:0); CDP-DG(i-21:0/i-12:0); CL(i-12:0/i-22:0/i-21:0/i-12:0); Coenzyme A; Cytidine monophosphate; Cytidine triphosphate; Dihydroxyacetone phosphate; Glycerol 3-phosphate; Hydrogen Ion; Isodocosanoyl-CoA; Isododecanoyl-CoA; LPA(i-12:0/0:0); NAD; NADH; PA(i-12:0/i-22:0); PG(i-12:0/i-22:0); PGP(i-12:0/i-22:0); Phosphate; Pyrophosphate; Water

References:
PMID 16678169, PMID 21173190, PMID 22409430, PMID 18238778, PMID 16460752, PMID 24549054, PMID 7772607, PMID 14702039, PMID 17974005